A KEGG organism pathway
Organism: Pseudomonas sp. ML2-2023-6 (Prokaryotes > Bacteria > other Gammaproteobacteria > Pseudomonas)
Derived from the reference map by orthology, which does not show that the pathway is active here.
Only part of this genome's gene assignments is listed here.

Genes
  dnaK (V6L79_24135): molecular chaperone DnaK [K04043]
  groL (V6L79_08790): chaperonin GroEL [K04077; EC 5.6.1.7]
  htpG (V6L79_11305): molecular chaperone HtpG [K04079]

This pathway is Integrated stress response (ISR) signaling pathway - Pseudomonas sp. ML2-2023-6.
KEGG pathway psmz04156
Class: Cellular Processes > Cell growth and death
